One subsystem of Soybean_GSMM (LucianaMartins26/DielModels), a genome-scale metabolic model of an organism or community that the file does not name: 6 reactions and 29 genes.
The model file names no subsystems; reactions are grouped by the subsystem or pathway that their identifiers have in BiGG, VMH, KEGG or MetaCyc, so a group may be only a fragment of its pathway.

1. polyneuridine aldehyde hydrolase (decarboxylating)
   polyneuridine aldehyde + H2O -> 16-epivellosimine + CO2 + methanol  (cytosol)
   Genes: GN7V-54188 or GN7V-57432

2. acyl-CoA:16-epivellosimine O-acetyltransferase (cyclizing)
   16-epivellosimine + acetyl-CoA -> CoA + vinorine  (cytosol)
   Genes: GN7V-41295 or GN7V-49705 or GN7V-50092 or GN7V-51848 or GN7V-59258 or GN7V-61750 or GN7V-63470

3. rxn04059
   16-epivellosimine <-> vellosimine  (cytosol)

4. 17-O-acetylnorajmaline O-acetylhydrolase
   17-O-acetylnorajmaline + H2O -> Acetate + norajmaline + H+  (cytosol)
   Genes: GN7V-48574

5. perakine reductase
   perakine + NADPH + H+ -> raucaffrinoline + NADP+  (cytosol)
   Genes: GN7V-51870 or GN7V-57707 or GN7V-57386 or GN7V-49254 or GN7V-49038 or GN7V-48852 or GN7V-54856 or GN7V-42085 or GN7V-60071 or GN7V-48042 or GN7V-53783 or GN7V-41513 or GN7V-52695 or GN7V-66776 or GN7V-66841 or GN7V-67099 or GN7V-67108 or GN7V-67163 or GN7V-67297

6. RXN-8222
   17-O-acetylajmaline + H2O -> Acetate + ajmaline + 2 H+  (cytosol)
   Genes: GN7V-48574

Subsystem: ajmaline and sarpagine biosynthesis